GDP-L-fucose biosynthesis I (from GDP-D-mannose) in an organism or community that the file does not name
Subsystem of BF (cumbof/muODE), a genome-scale metabolic model of an organism or community that the file does not name. It holds 4 reactions and 2 genes.

- GDP-mannose → H2O + GDP-4-dehydro-D-rhamnose in the cytosol. GDP-mannose 4,6-hydro-lyase (GDP-4-dehydro-6-deoxy-D-mannose-forming) (EC 4.2.1.47), encoded by CR626927_1_1796.
- NADP + GDP-L-fucose ⇌ H+ + NADPH + GDP-4-dehydro-D-rhamnose in the cytosol. GDP-L-fucose:NADP+ 4-oxidoreductase (3,5-epimerizing) (EC 1.1.1.271), encoded by CR626927_1_1795.
- GDP-4-dehydro-D-rhamnose ⇌ GDP-4-keto-6-L-deoxygalactose in the cytosol. rxn04865 (EC 1.1.1.271), encoded by CR626927_1_1795.
- H+ + NADPH + GDP-4-keto-6-L-deoxygalactose ⇌ NADP + GDP-L-fucose in the cytosol. rxn04866 (EC 1.1.1.271), encoded by CR626927_1_1795.